A KEGG organism pathway
Organism: Xanthomonas oryzae pv. oryzae PXO86 (Prokaryotes > Bacteria > other Gammaproteobacteria > Xanthomonas)
Projected from a reference pathway through KEGG orthologs, so not all of it need apply to this organism.

[Reactions]
- UDP-N-acetyl-alpha-D-glucosamine => UDP-N-acetyl-3-(1-carboxyvinyl)-D-glucosamine. Phosphoenolpyruvate + UDP-N-acetyl-alpha-D-glucosamine <=> UDP-N-acetyl-3-(1-carboxyvinyl)-D-glucosamine + Orthophosphate (R00660, EC 2.5.1.7). Catalysed by UDP-N-acetylglucosamine 1-carboxyvinyltransferase: AZ54_18020.
- UDP-N-acetyl-3-(1-carboxyvinyl)-D-glucosamine => UDP-N-acetylmuramate. UDP-N-acetylmuramate + NAD+ <=> UDP-N-acetyl-3-(1-carboxyvinyl)-D-glucosamine + NADH + H+ (R03191, EC 1.3.1.98). Catalysed by UDP-N-acetylmuramate dehydrogenase: AZ54_12140.
- UDP-N-acetylmuramate => UDP-N-acetylmuramoyl-L-alanine. ATP + UDP-N-acetylmuramate + L-Alanine <=> ADP + Orthophosphate + UDP-N-acetylmuramoyl-L-alanine (R03193, EC 6.3.2.8). Catalysed by UDP-N-acetylmuramate--alanine ligase: murC (AZ54_04785).
- UDP-N-acetylmuramoyl-L-alanyl-gamma-D-glutamyl-L-lysine + D-Alanyl-D-alanine => UDPMurNAc(oyl-L-Ala-D-gamma-Glu-L-Lys-D-Ala-D-Ala). ATP + UDP-N-acetylmuramoyl-L-alanyl-gamma-D-glutamyl-L-lysine + D-Alanyl-D-alanine <=> ADP + Orthophosphate + UDPMurNAc(oyl-L-Ala-D-gamma-Glu-L-Lys-D-Ala-D-Ala) (R04573, EC 6.3.2.10). Catalysed by UDP-N-acetylmuramoyl-tripeptide--D-alanyl-D-alanine ligase: AZ54_04765.
- UDPMurNAc(oyl-L-Ala-D-gamma-Glu-L-Lys-D-Ala-D-Ala) + di-trans,poly-cis-Undecaprenyl phosphate => MurAc(oyl-L-Ala-D-gamma-Glu-L-Lys-D-Ala-D-Ala)-diphospho-undecaprenol. UDPMurNAc(oyl-L-Ala-D-gamma-Glu-L-Lys-D-Ala-D-Ala) + di-trans,poly-cis-Undecaprenyl phosphate <=> UMP + MurAc(oyl-L-Ala-D-gamma-Glu-L-Lys-D-Ala-D-Ala)-diphospho-undecaprenol (R05629, EC 2.7.8.13). Catalysed by phospho-N-acetylmuramoyl-pentapeptide-transferase: mraY (AZ54_04770).
- MurAc(oyl-L-Ala-D-gamma-Glu-L-Lys-D-Ala-D-Ala)-diphospho-undecaprenol => Undecaprenyl-diphospho-N-acetylmuramoyl-(N-acetylglucosamine)-L-alanyl-gamma-D-glutamyl-L-lysyl-D-alanyl-D-alanine. MurAc(oyl-L-Ala-D-gamma-Glu-L-Lys-D-Ala-D-Ala)-diphospho-undecaprenol + UDP-N-acetyl-alpha-D-glucosamine <=> Undecaprenyl-diphospho-N-acetylmuramoyl-(N-acetylglucosamine)-L-alanyl-gamma-D-glutamyl-L-lysyl-D-alanyl-D-alanine + UDP (R05662, EC 2.4.1.227). Catalysed by UDP-N-acetylglucosamine--N-acetylmuramyl-(pentapeptide) pyrophosphoryl-undecaprenol N-acetylglucosamine transferase: AZ54_04780.
- UDP-N-acetylmuramoyl-L-alanyl-D-glutamate => UDP-N-acetylmuramoyl-L-alanyl-gamma-D-glutamyl-meso-2,6-diaminopimelate. ATP + UDP-N-acetylmuramoyl-L-alanyl-D-glutamate + meso-2,6-Diaminoheptanedioate <=> ADP + Orthophosphate + UDP-N-acetylmuramoyl-L-alanyl-gamma-D-glutamyl-meso-2,6-diaminopimelate (R02788, EC 6.3.2.13). Catalysed by UDP-N-acetylmuramoyl-L-alanyl-D-glutamate--2,6-diaminopimelate ligase: AZ54_04760.
- UDP-N-acetylmuramoyl-L-alanyl-gamma-D-glutamyl-meso-2,6-diaminopimelate + D-Alanyl-D-alanine => UDP-N-acetylmuramoyl-L-alanyl-D-glutamyl-6-carboxy-L-lysyl-D-alanyl-D-alanine. ATP + UDP-N-acetylmuramoyl-L-alanyl-gamma-D-glutamyl-meso-2,6-diaminopimelate + D-Alanyl-D-alanine <=> ADP + Orthophosphate + UDP-N-acetylmuramoyl-L-alanyl-D-glutamyl-6-carboxy-L-lysyl-D-alanyl-D-alanine (R04617, EC 6.3.2.10). Catalysed by UDP-N-acetylmuramoyl-tripeptide--D-alanyl-D-alanine ligase: AZ54_04765.
- UDP-N-acetylmuramoyl-L-alanyl-D-glutamyl-6-carboxy-L-lysyl-D-alanyl-D-alanine + di-trans,poly-cis-Undecaprenyl phosphate => Undecaprenyl-diphospho-N-acetylmuramoyl-L-alanyl-D-glutamyl-meso-2,6-diaminopimeloyl-D-alanyl-D-alanine. UDP-N-acetylmuramoyl-L-alanyl-D-glutamyl-6-carboxy-L-lysyl-D-alanyl-D-alanine + di-trans,poly-cis-Undecaprenyl phosphate <=> UMP + Undecaprenyl-diphospho-N-acetylmuramoyl-L-alanyl-D-glutamyl-meso-2,6-diaminopimeloyl-D-alanyl-D-alanine (R05630, EC 2.7.8.13). Catalysed by phospho-N-acetylmuramoyl-pentapeptide-transferase: mraY.
- Undecaprenyl-diphospho-N-acetylmuramoyl-L-alanyl-D-glutamyl-meso-2,6-diaminopimeloyl-D-alanyl-D-alanine => Undecaprenyl-diphospho-N-acetylmuramoyl-(N-acetylglucosamine)-L-alanyl-D-glutamyl-meso-2,6-diaminopimeloyl-D-alanyl-D-alanine. Undecaprenyl-diphospho-N-acetylmuramoyl-L-alanyl-D-glutamyl-meso-2,6-diaminopimeloyl-D-alanyl-D-alanine + UDP-N-acetyl-alpha-D-glucosamine <=> Undecaprenyl-diphospho-N-acetylmuramoyl-(N-acetylglucosamine)-L-alanyl-D-glutamyl-meso-2,6-diaminopimeloyl-D-alanyl-D-alanine + UDP (R05032, EC 2.4.1.227). Catalysed by UDP-N-acetylglucosamine--N-acetylmuramyl-(pentapeptide) pyrophosphoryl-undecaprenol N-acetylglucosamine transferase: AZ54_04780.
- UDP-N-acetylmuramoyl-L-alanine => UDP-N-acetyl-alpha-D-muramoyl-L-alanyl-L-glutamate. ATP + UDP-N-acetylmuramoyl-L-alanine + L-Glutamate <=> ADP + Orthophosphate + UDP-N-acetyl-alpha-D-muramoyl-L-alanyl-L-glutamate (R12272, EC 6.3.2.53). Catalysed by UDP-N-acetylmuramoyl-L-alanine---L-glutamate ligase: murD (AZ54_17285).
- UDP-N-acetyl-alpha-D-muramoyl-L-alanyl-L-glutamate => UDP-N-acetylmuramoyl-L-alanyl-D-glutamate. ATP + UDP-N-acetyl-alpha-D-muramoyl-L-alanyl-L-glutamate + H2O <=> AMP + Diphosphate + UDP-N-acetylmuramoyl-L-alanyl-D-glutamate (R12271, EC 5.1.1.23). Catalysed by UDP-N-acetyl-alpha-D-muramoyl-L-alanyl-L-glutamate epimerase: AZ54_17290.
- UDP-N-acetyl-3-(1-carboxyvinyl)-D-glucosamine => UDP-N-acetylmuramate. UDP-N-acetylmuramate + NADP+ <=> UDP-N-acetyl-3-(1-carboxyvinyl)-D-glucosamine + NADPH + H+ (R03192, EC 1.3.1.98). Catalysed by UDP-N-acetylmuramate dehydrogenase: AZ54_12140.
- D-Alanine <=> D-Alanyl-D-alanine. ATP + 2 D-Alanine <=> ADP + Orthophosphate + D-Alanyl-D-alanine (R01150, EC 6.3.2.4). Catalysed by D-alanine-D-alanine ligase: AZ54_23320, AZ54_04790.
- trans,trans-Farnesyl diphosphate => di-trans,poly-cis-Undecaprenyl diphosphate. trans,trans-Farnesyl diphosphate + 8 Isopentenyl diphosphate <=> di-trans,poly-cis-Undecaprenyl diphosphate + 8 Diphosphate (R06447, EC 2.5.1.31). Catalysed by undecaprenyl diphosphate synthase: AZ54_14630.
- di-trans,poly-cis-Undecaprenyl diphosphate => di-trans,poly-cis-Undecaprenyl phosphate. di-trans,poly-cis-Undecaprenyl diphosphate + H2O <=> di-trans,poly-cis-Undecaprenyl phosphate + Orthophosphate (R05627, EC 3.6.1.27). Catalysed by undecaprenyl-diphosphatase: AZ54_01475; undecaprenyl-diphosphatase: AZ54_19565.

[Other genes on the map]
- AZ54_15480: peptidoglycan transglycosylase [K03814; EC 2.4.99.28]
- AZ54_18780: peptidase [K05366; EC 2.4.99.28, 3.4.16.4]
- AZ54_15805: penicillin-binding protein 1B [K05365; EC 2.4.99.28, 3.4.16.4]
- AZ54_04025: penicillin-binding protein 2 [K05515; EC 3.4.16.4]
- AZ54_04755: cell division protein [K03587; EC 3.4.16.4]
- AZ54_04110: D-alanyl-D-alanine carboxypeptidase [K07258; EC 3.4.16.4]
- AZ54_06120: peptidase [K07260; EC 3.4.17.14]

This pathway is Peptidoglycan biosynthesis - Xanthomonas oryzae pv. oryzae PXO86.
KEGG pathway xoy00550
Class: Metabolism > Glycan biosynthesis and metabolism
